Citric Acid Cycle in Escherichia coli (genome 562.19193)
Subsystem of BiGGr 562_19193, a genome-scale metabolic model of Escherichia coli (genome 562.19193). It holds 12 reactions and 21 genes.
The model file names no subsystems; reactions are grouped by the subsystem or pathway that their identifiers have in BiGG, VMH, KEGG or MetaCyc, so a group may be only a fragment of its pathway.

reaction | equation | compartment | EC | gene rule | PMID
fumarate reductase | 2-demethylmenaquinol-8 + fumarate(2-) → 2-demethylmenaquinone-8 + succinate(2-) | cytosol | 1.3.99.1 | JJELMMLE_04578 and JJELMMLE_04577 and JJELMMLE_04579 and JJELMMLE_04580 | -
succinyl-CoA synthetase (ADP-forming) | ATP(4-) + coenzyme A(4-) + succinate(2-) ⇌ ADP(3-) + hydrogenphosphate + succinyl-CoA(5-) | cytosol | 6.2.1.5 | JJELMMLE_00777 and JJELMMLE_00776 | -
fumarase | fumarate(2-) + water ⇌ (S)-malate(2-) | cytosol | 4.2.1.2 | JJELMMLE_01719 or JJELMMLE_04516 or JJELMMLE_01718 | -
Malate dehydrogenase (menaquinone 8 as acceptor) | (S)-malate(2-) + menaquinone-8 → menaquinol-8 + oxaloacetate(2-) | cytosol | - | JJELMMLE_02370 | -
fumarate reductase | fumarate(2-) + menaquinol-8 → menaquinone-8 + succinate(2-) | cytosol | - | JJELMMLE_04578 and JJELMMLE_04577 and JJELMMLE_04579 and JJELMMLE_04580 | -
citrate synthase | acetyl-CoA(4-) + water + oxaloacetate(2-) → citrate(3-) + coenzyme A(4-) + hydron | cytosol | 2.3.3.1, 2.3.3.16, 2.3.3.3 | JJELMMLE_00768 | -
Citrate lyase | citrate(3-) → acetate + oxaloacetate(2-) | cytosol | 4.1.3.6 | JJELMMLE_00669 and JJELMMLE_00672 and JJELMMLE_00671 and JJELMMLE_00670 | -
2-Oxogluterate dehydrogenase | 2-oxoglutarate(2-) + coenzyme A(4-) + NAD(1-) → carbon dioxide + NADH(2-) + succinyl-CoA(5-) | cytosol | 1.2.1.52, 1.2.4.2, 1.8.1.4 | JJELMMLE_00775 and JJELMMLE_00112 and JJELMMLE_00774 | -
Malate dehydrogenase (ubiquinone 8 as acceptor) | (S)-malate(2-) + ubiquinone-8 → oxaloacetate(2-) + ubiquinol-8 | cytosol | - | JJELMMLE_02370 | -
malate oxidase | (S)-malate(2-) + dioxygen → hydrogen peroxide + oxaloacetate(2-) | cytosol | 1.1.5.4 | - | -
aconitase (half-reaction B, Isocitrate hydro-lyase) | cis-aconitate(3-) + water ⇌ isocitrate(3-) | cytosol | 4.2.1.3 | JJELMMLE_00114 or JJELMMLE_01366 | -
isocitrate dehydrogenase (NADP) | isocitrate(3-) + NADP(3-) ⇌ 2-oxoglutarate(2-) + carbon dioxide + NADPH(4-) | cytosol | 1.1.1.42 | JJELMMLE_01244 | -

Genes: JJELMMLE_00768, JJELMMLE_01244, JJELMMLE_04578, JJELMMLE_04577, JJELMMLE_04579, JJELMMLE_04580, JJELMMLE_01719, JJELMMLE_04516, JJELMMLE_01718, JJELMMLE_00669, JJELMMLE_00672, JJELMMLE_00671, JJELMMLE_00670, JJELMMLE_00775, JJELMMLE_00112, JJELMMLE_00774, JJELMMLE_02370, JJELMMLE_00777, JJELMMLE_00776, JJELMMLE_00114, JJELMMLE_01366